One subsystem of AGORA2 Escherichia coli EC302 04, a genome-scale metabolic model of Escherichia coli EC302 04, version 2.01: 4 reactions and 7 genes.

reaction | equation | compartment | EC | gene rule | PMID
Diphosphomevalonate Decarboxylase, Cytosol | (R)-5-Diphosphomevalonate + ATP → ADP + CO2 + Isopentenyl diphosphate + phosphate | cytosol | - | WP_000137657.1 | -
Isopentenyl-Diphosphate D-Isomerase | Isopentenyl diphosphate ⇌ Dimethylallyl diphosphate | cytosol | 5.3.3.2 | WP_001192809.1 or C381_RS14435 | -
(2E,6E)-farnesyl-diphosphate diphosphate-lyase(alpha-farnesene-forming) | Farnesyl diphosphate ⇌ alpha-Farnesene + Diphosphate | cytosol | - | WP_001297933.1 or C381_RS06950 | -
Mevalonate Kinase (ATP) Cytosol | ATP + (R)-mevalonate → (R)-5-phosphonatomevalonate(3-) + ADP + H+ | cytosol | - | WP_001219310.1 or C381_RS06505 | -

Subsystem: Squalene and cholesterol synthesis